Cardiolipin Biosynthesis CL(16:1(9Z)/18:1(11Z)/18:1(11Z)/20:4(8Z,11Z,14Z,17Z)) (SMP0084161, PW085179)

Organism: Caenorhabditis elegans
Category: Metabolic

Steps
1. NADH + Dihydroxyacetone phosphate + Hydrogen Ion => NAD + Glycerol 3-phosphate; catalyst: Glycerol-3-phosphate dehydrogenase [NAD(+)], cytoplasmic (gpdh-2)
2. Palmitoleyl-CoA + Glycerol 3-phosphate => Coenzyme A + LPA(16:1(9Z)/0:0); catalyst: Probable glycerol-3-phosphate acyltransferase, mitochondrial (acl-6)
3. LPA(16:1(9Z)/0:0) + cis-Vaccenoyl-CoA => Coenzyme A + PA(16:1(9Z)/18:1(11Z)); catalyst: Putative 1-acyl-sn-glycerol-3-phosphate acyltransferase acl-1 (acl-1)
4. Transport: PA(16:1(9Z)/18:1(11Z)) [Mitochondrial Outer Membrane] => PA(16:1(9Z)/18:1(11Z)) [Mitochondrial Inner Membrane]
5. PA(16:1(9Z)/18:1(11Z)) + Cytidine triphosphate => CDP-DG(16:1(9Z)/18:1(11Z)) + Pyrophosphate; catalyst: Phosphatidate cytidylyltransferase (cdgs-1); EC 2.7.7.41
6. CDP-DG(16:1(9Z)/18:1(11Z)) + Glycerol 3-phosphate => Cytidine monophosphate + PGP(16:1(9Z)/18:1(11Z)); catalyst: CDP-diacylglycerol--glycerol-3-phosphate 3-phosphatidyltransferase (pgs-1); EC 2.7.8.5
7. Water + PGP(16:1(9Z)/18:1(11Z)) => PG(16:1(9Z)/18:1(11Z)) + Phosphate; catalyst: Uncharacterized protein (F13D11.3)
8. CDP-DG(18:1(11Z)/20:4(8Z,11Z,14Z,17Z)) + PG(16:1(9Z)/18:1(11Z)) => Cytidine monophosphate + CL(16:1(9Z)/18:1(11Z)/18:1(11Z)/20:4(8Z,11Z,14Z,17Z)); catalyst: Probable cardiolipin synthase (CMP-forming) (crls-1)

Linked pathways
Glycolysis via Dihydroxyacetone phosphate

Proteins
Probable glycerol-3-phosphate dehydrogenase 2 (gpdh-2, P34517); Probable cardiolipin synthase (CMP-forming) (crls-1, O01916); Uncharacterized protein (F13D11.3, Q19388); CDP-diacylglycerol--glycerol-3-phosphate 3-phosphatidyltransferase (pgs-1, Q9BL79); Phosphatidate cytidylyltransferase (cdgs-1, P53439); Putative 1-acyl-sn-glycerol-3-phosphate acyltransferase acl-1 (acl-1, Q93841); Probable glycerol-3-phosphate acyltransferase, mitochondrial (acl-6, Q22949)

Metabolites
CDP-DG(16:1(9Z)/18:1(11Z)); CDP-DG(18:1(11Z)/20:4(8Z,11Z,14Z,17Z)); CL(16:1(9Z)/18:1(11Z)/18:1(11Z)/20:4(8Z,11Z,14Z,17Z)); Coenzyme A; Cytidine monophosphate; Cytidine triphosphate; Dihydroxyacetone phosphate; Glycerol 3-phosphate; Hydrogen Ion; LPA(16:1(9Z)/0:0); NAD; NADH; PA(16:1(9Z)/18:1(11Z)); PG(16:1(9Z)/18:1(11Z)); PGP(16:1(9Z)/18:1(11Z)); Palmitoleyl-CoA; Phosphate; Pyrophosphate; Water; cis-Vaccenoyl-CoA

Description
Cardiolipin (CL) is an important component of the inner mitochondrial membrane where it constitutes about 20% of the total lipid composition. It is essential for the optimal function of numerous enzymes that are involved in mitochondrial energy metabolism (Wikipedia). Cardiolipin biosynthesis occurs mainly in the mitochondria, but there also exists an alternative synthesis route for CDP-diacylglycerol that takes place in the endoplasmic reticulum. This second route may supplement this pathway. All membrane-localized enzymes are coloured dark green in the image. First, dihydroxyacetone phosphate (or glycerone phosphate) from glycolysis is used by the cytosolic enzyme glycerol-3-phosphate dehydrogenase [NAD(+)] to synthesize sn-glycerol 3-phosphate. Second, the mitochondrial outer membrane enzyme glycerol-3-phosphate acyltransferase esterifies an acyl-group to the sn-1 position of sn-glycerol 3-phosphate to form 1-acyl-sn-glycerol 3-phosphate (lysophosphatidic acid or LPA). Third, the enzyme 1-acyl-sn-glycerol-3-phosphate acyltransferase converts LPA into phosphatidic acid (PA or 1,2-diacyl-sn-glycerol 3-phosphate) by esterifying an acyl-group to the sn-2 position of the glycerol backbone. PA is then transferred to the inner mitochondrial membrane to continue cardiolipin synthesis. Fourth, magnesium-dependent phosphatidate cytidylyltransferase catalyzes the conversion of PA into CDP-diacylglycerol. Fifth, CDP-diacylglycerol--glycerol-3-phosphate 3-phosphatidyltransferase synthesizes phosphatidylglycerophosphate (PGP). Sixth, phosphatidylglycerophosphatase and protein-tyrosine phosphatase dephosphorylates PGP to form phosphatidylglycerol (PG). Last, cardiolipin synthase catalyzes the synthesis of cardiolipin by transferring a phosphatidyl group from a second CDP-diacylglycerol to PG.